MJR8396C (wtscott31/megasphaera-mjr8396c-gem): L-asparagine degradation I
Organism: an organism or community that the file does not name
4 reactions and 2 genes.

1. L-Glutamine amidohydrolase, EC 3.5.1.38, 3.5.1.1
   H2O + L-Glutamine => NH3 + L-Glutamate  (cytosol)
   Genes: KQ958184_1_42

2. L-Asparagine amidohydrolase, EC 3.5.1.38, 3.5.1.1
   H2O + L-Asparagine => NH3 + L-Aspartate  (cytosol)
   Genes: KQ958184_1_42

3. L-Aspartate ammonia-lyase, EC 4.3.1.1
   L-Aspartate => NH3 + Fumarate  (cytosol)
   Genes: KQ958184_1_42 or KQ958206_1_175

4. D-Glutamine amidohydrolase, EC 3.5.1.38, 3.5.1.1
   H2O + D-Glutamine => NH3 + D-Glutamate  (cytosol)
   Genes: KQ958184_1_42